Nicotinate and nicotinamide metabolism in Lacticaseibacillus rhamnosus
Subsystem of Lactobacillus rhamnosus strain Lrh3 (Tjmoutinho/Lactobacillus), a genome-scale metabolic model of Lacticaseibacillus rhamnosus. It holds 10 reactions and 11 genes.
The model file names no subsystems; reactions are grouped by the subsystem or pathway that their identifiers have in BiGG, VMH, KEGG or MetaCyc, so a group may be only a fragment of its pathway.

- Phosphate + N-Ribosylnicotinamide ⇌ H+ + Nicotinamide + Ribose 1-phosphate in the cytosol. N-Ribosylnicotinamide:orthophosphate ribosyltransferase (EC 2.4.2.1), encoded by 47715_._157_._peg_._2815.
- H2O + Nicotinamide → NH3 + Niacin in the cytosol. Nicotinamide amidohydrolase (EC 3.5.1.19, 3.5.1.4), encoded by 47715_._157_._peg_._1166.
- Phosphate + Nicotinate D-ribonucleoside ⇌ H+ + Niacin + Ribose 1-phosphate in the cytosol. Nicotinate D-ribonucleoside:orthophosphate ribosyltransferase (EC 2.4.2.1), encoded by 47715_._157_._peg_._2815.
- PPi + Nicotinate ribonucleotide ⇌ PRPP + Niacin in the cytosol. Nicotinate D-ribonucleotide:diphosphate phosphoribosyltransferase (EC 2.4.2.11), encoded by 47715_._157_._peg_._1167 or 47715_._157_._peg_._1168 or 47715_._157_._peg_._1268 or 47715_._157_._peg_._2841.
- H+ + PRPP + Quinolinate → CO2 + PPi + Nicotinate ribonucleotide in the cytosol. Nicotinate-nucleotide:pyrophosphate phosphoribosyltransferase (carboxylating) (EC 2.4.2.19), encoded by 47715_._157_._peg_._2770.
- ATP + Nicotinate ribonucleotide ⇌ PPi + Deamido-NAD in the cytosol. ATP:nicotinamide-nucleotide adenylyltransferase (EC 2.7.7.1, 2.7.7.18), encoded by 47715_._157_._peg_._1037 or 47715_._157_._peg_._1037.
- ATP + NH3 + Deamido-NAD → NAD + PPi + AMP + 2 H+ in the cytosol. deamido-NAD+:ammonia ligase (AMP-forming) (EC 6.3.1.5, 6.3.5.1), encoded by 47715_._157_._peg_._1266.
- ATP + N-Ribosylnicotinamide ⇌ ADP + H+ + Nicotinamide ribonucleotide in the cytosol. ATP:N-ribosylnicotinamide 5'-phosphotransferase (EC 2.7.1.22), encoded by 47715_._157_._peg_._445.
- ATP + Nicotinamide ribonucleotide ⇌ NAD + PPi in the cytosol. ATP:nicotinamide-nucleotide adenylyltransferase (EC 2.7.7.1, 2.7.7.18), encoded by 47715_._157_._peg_._1037.
- ATP + NAD ⇌ NADP + ADP + H+ in the cytosol. ATP:NAD+ 2'-phosphotransferase (EC 2.7.1.23), encoded by 47715_._157_._peg_._1695.

Genes: 47715_._157_._peg_._2770, 47715_._157_._peg_._1166, 47715_._157_._peg_._1037, 47715_._157_._peg_._2815, 47715_._157_._peg_._1167, 47715_._157_._peg_._1168, 47715_._157_._peg_._1268, 47715_._157_._peg_._2841, 47715_._157_._peg_._445, 47715_._157_._peg_._1695, 47715_._157_._peg_._1266